Cardiolipin Biosynthesis CL(14:1(11Z)/15:0/15:1(11Z)/26:0) (SMP0008863, PW009721)

Organism: Saccharomyces cerevisiae
Category: Metabolite Pathway / Metabolic

Description
The biosynthesis of cardiolipin (CL) begins in the endoplasmic reticulum. Glycerone phosphate interacts with an NADPH resulting in the release of NADP and glycerol 3-phosphate. Glycerol 3-phosphate reacts with glycerol-3-phosphate O-acyltransferase resulting in the release of 1-acyl-sn-glycerol 3-phosphate (lysophosphatidic acid or LysoPA). The resulting compound reacts with an acyl-CoA via lysophosphatidate acyltransferase, resulting in the release of a phosphatidic acid (PA or 1,2-diacyl-sn-glycerol 3-phosphate). Phosphatidic acid is transported to the mitochondrial outer membrane. Once in, it gets transported into the mitochondrial inner membrane. The phosphatidic acid reacts with cytidine triphosphate through a phosphatidate cytidyltransferase resulting in the release of a CDP-diacylglycerol (CDP-DG). The resulting compound reacts with a glycerol 3-phosphate through a CDP-diacylglycerol-glycerol-3-phosphate 3-phosphatidyltransferase resulting in the release of cytidine monophosphate and phosphatidylglycerophosphate (PGP). PGP reacts with phosphatidylglycerophosphatase GEP4 resulting in the release of phosphatidylglycerol (PG). PG reacts with a CDP-DG through a cardiolipin synthase resulting in the release of CL and cytidine monophosphate. Cardiolipin remodelling begins with the removal of an acyl chain to form 1-monolysocardiolipin (1-MLCL) via the lipase Cld1p. This is followed by the enzyme Taz1p transferring an acyl chain from a phospholipid (e.g. phosphatidylcholine) to reform cardiolipin.

Steps
1. Hydrogen Ion + Glycerone phosphate + NADPH => NADP + Glycerol 3-phosphate
2. (2E)-Hexadecenoyl-CoA + Glycerol 3-phosphate => Coenzyme A + 1-palmitoylglycerol 3-phosphate; catalyst: Glycerol-3-phosphate O-acyltransferase (GPT2, SCT1)
3. Palmityl-CoA + 1-palmitoylglycerol 3-phosphate => Coenzyme A + PA(14:1(11Z)/15:0); catalyst: oleoyl-CoA: lysophosphatidate acyltransferase (LOA1, ALE1, TGL4, SLC1, TGL5)
4. Transport: PA(14:1(11Z)/15:0) [Mitochondrial Outer Membrane] => PA(14:1(11Z)/15:0) [Inner Membrane]; transporter: Ups1/Mdm35p heterodimer (UPS1, MDM35)
5. Transport: PA(14:1(11Z)/15:0) [Endoplasmic Reticulum] => PA(14:1(11Z)/15:0) [Mitochondrial Outer Membrane]; transporter: ERMES COMPLEX (MMM1, MDM12, MDM10, MDM34)
6. Cytidine triphosphate + Hydrogen Ion + PA(14:1(11Z)/15:0) => CDP-DG(14:1(11Z)/15:0) + Pyrophosphate; catalyst: Phosphatidate cytidylyltransferase (CDS1, TAM41); EC 2.7.7.41
7. CDP-DG(14:1(11Z)/15:0) + Glycerol 3-phosphate => Cytidine monophosphate + PGP(16:0/16:0) + Hydrogen Ion; catalyst: CDP-diacylglycerol--glycerol-3-phosphate 3-phosphatidyltransferase (PGS1); EC 2.7.8.5
8. Water + PGP(16:0/16:0) => PG(16:0/16:0) + Phosphate; catalyst: Phosphatidylglycerophosphatase GEP4, mitochondrial (GEP4); EC 3.1.3.27
9. PG(16:0/16:0) + CDP-DG(15:1(11Z)/26:0) => Cytidine monophosphate + Hydrogen Ion + CL(14:1(11Z)/15:0/15:1(11Z)/26:0); catalyst: Cardiolipin synthase (CMP-forming) (CRD1); EC 2.7.8.41
10. CL(14:1(11Z)/15:0/15:1(11Z)/26:0) => CL(14:1(11Z)/15:0/15:1(11Z)/26:0) (the change is not specified)
11. CL(14:1(11Z)/15:0/15:1(11Z)/26:0) => 1-MLCL(0:0/16:0/16:0/16:0); catalyst: lipase Cldp1 (CENPK1137D_3078)
12. 1-MLCL(0:0/16:0/16:0/16:0) => 2-MLCL(16:0/16:0/16:0/0:0)
13. 2-MLCL(16:0/16:0/16:0/0:0) => 2-MLCL(16:0/16:0/16:0/0:0) (the change is not specified)
14. 2-MLCL(16:0/16:0/16:0/0:0) => CL(14:1(11Z)/15:0/15:1(11Z)/26:0); catalyst: transacylase Taz1p (CENPK1137D_1833)

Proteins
Glycerol-3-phosphate O-acyltransferase 2 (GPT2, P36148); Glycerol-3-phosphate O-acyltransferase 1 (SCT1, P32784); acyl-CoA:lyso-phospholipid acyltransferase (ALE1, Q08548); Probable 1-acyl-sn-glycerol-3-phosphate acyltransferase (SLC1, P33333); Lipase 4 (TGL4, P36165); Lysophosphatidic acid:oleoyl-CoA acyltransferase 1 (LOA1, Q06508); Lipase 5 (TGL5, Q12043); CDP-diacylglycerol--glycerol-3-phosphate 3-phosphatidyltransferase (PGS1, P25578); Phosphatidate cytidylyltransferase, mitochondrial (TAM41, P53230); Phosphatidylglycerophosphatase GEP4, mitochondrial (GEP4, P38812); Protein UPS1, mitochondrial (UPS1, Q05776); Mitochondrial distribution and morphology protein 34 (MDM34, P53083); Phosphatidate cytidylyltransferase (CDS1, P38221); Mitochondrial distribution and morphology protein 35 (MDM35, O60200); Maintenance of mitochondrial morphology protein 1 (MMM1, P41800); Mitochondrial distribution and morphology protein 10 (MDM10, P18409); Mitochondrial distribution and morphology protein 12 (MDM12, Q92328); Cardiolipin synthase (CMP-forming) (CRD1, Q07560); lipase Cldp1 (CENPK1137D_3078, N1P9W4); transacylase Taz1p (CENPK1137D_1833, N1NWI7)

Metabolites
(2E)-Hexadecenoyl-CoA; 1-MLCL(0:0/16:0/16:0/16:0); 1-palmitoylglycerol 3-phosphate; 2-MLCL(16:0/16:0/16:0/0:0); CDP-DG(14:1(11Z)/15:0); CDP-DG(15:1(11Z)/26:0); CL(14:1(11Z)/15:0/15:1(11Z)/26:0); Coenzyme A; Cytidine monophosphate; Cytidine triphosphate; Glycerol 3-phosphate; Glycerone phosphate; Hydrogen Ion; NADP; NADPH; PA(14:1(11Z)/15:0); PG(16:0/16:0); PGP(16:0/16:0); Palmityl-CoA; Phosphate; Pyrophosphate; Water

References
PMID 8196651, PMID 7961476, PMID 15210723, PMID 7476212, PMID 8789261, PMID 9169874, PMID 11544256, PMID 8196765, PMID 24374639, PMID 7608137, PMID 1332308, PMID 8972579, PMID 8203164